4-nitrophenol degradation II in Enterococcus faecalis
Subsystem of KB1 (AGStecher/OMM12-Resource), a genome-scale metabolic model of Enterococcus faecalis. It holds 3 reactions and 2 genes.

- H+ + NADH + Maleylacetate → NAD + 3-Oxoadipate in the cytosol. 3-oxoadipate:NAD+ oxidoreductase (EC 1.3.1.32), encoded by QQR11082_1 or QQR12626_1.
- H+ + NADPH + Maleylacetate → NADP + 3-Oxoadipate in the cytosol. 3-oxoadipate:NADP+ oxidoreductase (EC 1.3.1.32), encoded by QQR11082_1 or QQR12626_1.
- H+ + NADH + 5-Methylmaleylacetate → NAD + 2-Methyl-3-oxoadipate in the cytosol. maleylacetate reductase (EC 1.3.1.32), encoded by QQR11082_1 or QQR12626_1.

Genes: QQR11082_1, QQR12626_1